# Biosynthesis of cofactors - Austwickia sp. Fred_18-Q3-R57-64_BATAC.85v2 (part 2 of 2)
KEGG pathway aus01240
Organism: Austwickia sp. Fred_18-Q3-R57-64_BATAC.85v2 (Prokaryotes > Bacteria > Actinomycetota > Austwickia)
Projected from a reference pathway through KEGG orthologs, so not all of it need apply to this organism.

De novo pyrimidine biosynthesis, glutamine (+ PRPP) => UMP (module M00051, partly present):
(1) L-Glutamine => Carbamoyl phosphate. 2 ATP + L-Glutamine + HCO3- + H2O <=> 2 ADP + Orthophosphate + L-Glutamate + Carbamoyl phosphate (R00575, EC 6.3.5.5). Catalysed by carbamoyl-phosphate synthase large subunit: carB (IPK37_19395); carbamoyl-phosphate synthase small subunit: carA (IPK37_19400).
(2) Carbamoyl phosphate => N-Carbamoyl-L-aspartate. Carbamoyl phosphate + L-Aspartate <=> Orthophosphate + N-Carbamoyl-L-aspartate (R01397, EC 2.1.3.2). Catalysed by aspartate carbamoyltransferase catalytic subunit: IPK37_19410.
(3) N-Carbamoyl-L-aspartate => (S)-Dihydroorotate. (S)-Dihydroorotate + H2O <=> N-Carbamoyl-L-aspartate (R01993, EC 3.5.2.3). Catalysed by dihydroorotase: IPK37_19405.
(4) (S)-Dihydroorotate => Orotate. (S)-Dihydroorotate + Fumarate <=> Orotate + Succinate (R01867, EC 1.3.98.1). Catalysed by dihydroorotate dehydrogenase (fumarate): IPK37_15620, IPK37_16900. Alternatively: (S)-Dihydroorotate + NAD+ <=> Orotate + H+ + NADH (R01869, EC 1.3.1.14). Catalysed by dihydroorotate dehydrogenase electron transfer subunit: IPK37_19390; dihydroorotate dehydrogenase (NAD+) catalytic subunit: IPK37_19385.
(5) Orotate + 5-Phospho-alpha-D-ribose 1-diphosphate => Orotidine 5'-phosphate. Orotidine 5'-phosphate + Diphosphate <=> Orotate + 5-Phospho-alpha-D-ribose 1-diphosphate (R01870, EC 2.4.2.10). Catalysed by orotate phosphoribosyltransferase: IPK37_10465.
(6) Orotidine 5'-phosphate => UMP. Orotidine 5'-phosphate <=> UMP + CO2 (R00965, EC 4.1.1.23). Catalysed by orotidine-5'-phosphate decarboxylase: pyrF (IPK37_19380).

Menaquinone biosynthesis, chorismate (+ polyprenyl-PP) => menaquinol (module M00116, partly present):
(1) Chorismate <=> Isochorismate (R01717, EC 5.4.4.2). Catalysed by menaquinone-specific isochorismate synthase: IPK37_12910.
(2) Isochorismate => 2-Succinyl-5-enolpyruvyl-6-hydroxy-3-cyclohexene-1-carboxylate. Isochorismate + 2-Oxoglutarate <=> 2-Succinyl-5-enolpyruvyl-6-hydroxy-3-cyclohexene-1-carboxylate + CO2 (R08165, EC 2.2.1.9). Catalysed by 2-succinyl-5-enolpyruvyl-6-hydroxy-3-cyclohexene-1-carboxylate synthase: menD (IPK37_12895).
(3) 2-Succinyl-5-enolpyruvyl-6-hydroxy-3-cyclohexene-1-carboxylate => (1R,6R)-6-Hydroxy-2-succinylcyclohexa-2,4-diene-1-carboxylate. Reaction R08166. No gene is listed for this step.
(4) (1R,6R)-6-Hydroxy-2-succinylcyclohexa-2,4-diene-1-carboxylate => 2-Succinylbenzoate. 2-Succinylbenzoate + H2O <=> (1R,6R)-6-Hydroxy-2-succinylcyclohexa-2,4-diene-1-carboxylate (R04031, EC 4.2.1.113). Catalysed by o-succinylbenzoate synthase: IPK37_02755.
(5) 2-Succinylbenzoate => 2-Succinylbenzoyl-CoA. ATP + 2-Succinylbenzoate + CoA <=> AMP + Diphosphate + 2-Succinylbenzoyl-CoA (R04030, EC 6.2.1.26). Catalysed by o-succinylbenzoate---CoA ligase: IPK37_02780.
(6) 2-Succinylbenzoyl-CoA => 1,4-Dihydroxy-2-naphthoyl-CoA. 2-Succinylbenzoyl-CoA <=> 1,4-Dihydroxy-2-naphthoyl-CoA + H2O (R07263, EC 4.1.3.36). Catalysed by naphthoate synthase: IPK37_02765.
(7) 1,4-Dihydroxy-2-naphthoyl-CoA => 1,4-Dihydroxy-2-naphthoate. Reaction R07262. No gene is listed for this step.
(8) 1,4-Dihydroxy-2-naphthoate + all-trans-Polyprenyl diphosphate => Demethylmenaquinol. all-trans-Polyprenyl diphosphate + 1,4-Dihydroxy-2-naphthoate <=> Demethylmenaquinol + Diphosphate + CO2 (R10757, EC 2.5.1.74). Catalysed by 1,4-dihydroxy-2-naphthoate polyprenyltransferase: IPK37_02790.
(9) Demethylmenaquinol => Menaquinol. Demethylmenaquinol + S-Adenosyl-L-methionine <=> Menaquinol + S-Adenosyl-L-homocysteine (R09736, EC 2.1.1.163). Catalysed by demethylmenaquinone methyltransferase / 2-methoxy-6-polyprenyl-1,4-benzoquinol methylase: IPK37_12915.

Thiamine biosynthesis, prokaryotes, AIR (+ DXP/tyrosine) => TMP/TPP (module M00127, partly present):
(1) Sulfur-carrier protein => Adenylyl-[sulfur-carrier protein]. Sulfur-carrier protein + ATP <=> Adenylyl-[sulfur-carrier protein] + Diphosphate (R07459, EC 2.7.7.73). Catalysed by sulfur carrier protein ThiS adenylyltransferase: thiF (IPK37_07475).
(2) Adenylyl-[sulfur-carrier protein] => Thiocarboxy-[sulfur-carrier protein]. Reaction R07461. No gene is listed for this step.
(3) New starting compound: L-Tyrosine => Iminoglycine. L-Tyrosine + S-Adenosyl-L-methionine + Reduced acceptor <=> Iminoglycine + 4-Cresol + 5'-Deoxyadenosine + L-Methionine + Acceptor (R10246, EC 4.1.99.19). Catalysed by 2-iminoacetate synthase: thiH (IPK37_07465).
(4) 1-Deoxy-D-xylulose 5-phosphate + Iminoglycine + Thiocarboxy-[sulfur-carrier protein] => 2-[(2R,5Z)-2-Carboxy-4-methylthiazol-5(2H)-ylidene]ethyl phosphate. 1-Deoxy-D-xylulose 5-phosphate + Iminoglycine + Thiocarboxy-[sulfur-carrier protein] <=> 2-[(2R,5Z)-2-Carboxy-4-methylthiazol-5(2H)-ylidene]ethyl phosphate + Sulfur-carrier protein + 2 H2O (R10247, EC 2.8.1.10). Catalysed by thiazole synthase: IPK37_07470.
(5) 2-[(2R,5Z)-2-Carboxy-4-methylthiazol-5(2H)-ylidene]ethyl phosphate => 2-(2-Carboxy-4-methylthiazol-5-yl)ethyl phosphate. Reaction R09977. No gene is listed for this step.
(6) New starting compound: Aminoimidazole ribotide => 4-Amino-2-methyl-5-(phosphooxymethyl)pyrimidine. Reaction R03472. No gene is listed for this step.
(7) 4-Amino-2-methyl-5-(phosphooxymethyl)pyrimidine => 4-Amino-5-hydroxymethyl-2-methylpyrimidine diphosphate. ATP + 4-Amino-2-methyl-5-(phosphooxymethyl)pyrimidine <=> ADP + 4-Amino-5-hydroxymethyl-2-methylpyrimidine diphosphate (R04509, EC 2.7.4.7). Catalysed by hydroxymethylpyrimidine/phosphomethylpyrimidine kinase: thiD (IPK37_10440).
(8) 4-Amino-5-hydroxymethyl-2-methylpyrimidine diphosphate + 2-(2-Carboxy-4-methylthiazol-5-yl)ethyl phosphate => Thiamin monophosphate. 4-Amino-5-hydroxymethyl-2-methylpyrimidine diphosphate + 2-(2-Carboxy-4-methylthiazol-5-yl)ethyl phosphate <=> Thiamin monophosphate + Diphosphate + CO2 (R10712, EC 2.5.1.3). Catalysed by thiamine-phosphate pyrophosphorylase: IPK37_07460, thiE (IPK37_10445).
(9) Thiamin monophosphate => Thiamin diphosphate. ATP + Thiamin monophosphate <=> ADP + Thiamin diphosphate (R00617, EC 2.7.4.16). Catalysed by thiamine-monophosphate kinase: thiL (IPK37_01115).

F420 biosynthesis, archaea (module M00378, partly present):
(1) 5-Amino-6-(1-D-ribitylamino)uracil => 5-Amino-5-(4-hydroxybenzyl)-6-(D-ribitylimino)-5,6-dihydrouracil. Reaction R12161. No gene is listed for this step.
(2) 5-Amino-5-(4-hydroxybenzyl)-6-(D-ribitylimino)-5,6-dihydrouracil => 7,8-Didemethyl-8-hydroxy-5-deazariboflavin. Reaction R12162. No gene is listed for this step.
(3) New starting compound: (2S)-2-Phospholactate => (2S)-Lactyl-2-diphospho-5'-guanosine. (2S)-2-Phospholactate + GTP <=> (2S)-Lactyl-2-diphospho-5'-guanosine + Diphosphate (R09397, EC 2.7.7.68). Catalysed by 2-phospho-L-lactate/phosphoenolpyruvate guanylyltransferase: cofC (IPK37_01160).
(4) (2S)-Lactyl-2-diphospho-5'-guanosine + 7,8-Didemethyl-8-hydroxy-5-deazariboflavin => Coenzyme F420-0. 7,8-Didemethyl-8-hydroxy-5-deazariboflavin + (2S)-Lactyl-2-diphospho-5'-guanosine <=> Coenzyme F420-0 + GMP (R09398, EC 2.7.8.28). Catalysed by LPPG:FO 2-phospho-L-lactate transferase: cofD (IPK37_14460).
(5) Coenzyme F420-0 => Coenzyme F420-1. Coenzyme F420-0 + GTP + L-Glutamate <=> Coenzyme F420-1 + GDP + Orthophosphate (R09399, EC 6.3.2.31). Catalysed by coenzyme F420-0:L-glutamate ligase / coenzyme F420-1:gamma-L-glutamate ligase: IPK37_14455.
(6) Coenzyme F420-1 => Coenzyme F420. Coenzyme F420-1 + GTP + L-Glutamate <=> Coenzyme F420 + GDP + Orthophosphate (R09400, EC 6.3.2.34). Catalysed by coenzyme F420-0:L-glutamate ligase / coenzyme F420-1:gamma-L-glutamate ligase: IPK37_14455.

Molybdenum cofactor biosynthesis, GTP => molybdenum cofactor (module M00880, partly present):
(1) GTP => (8S)-3',8-Cyclo-7,8-dihydroguanosine 5'-triphosphate. GTP + S-Adenosyl-L-methionine + Reduced acceptor <=> (8S)-3',8-Cyclo-7,8-dihydroguanosine 5'-triphosphate + 5'-Deoxyadenosine + L-Methionine + Acceptor (R09394, EC 4.1.99.22). Catalysed by GTP 3',8-cyclase: moaA (IPK37_17640).
(2) (8S)-3',8-Cyclo-7,8-dihydroguanosine 5'-triphosphate => Precursor Z. (8S)-3',8-Cyclo-7,8-dihydroguanosine 5'-triphosphate + H2O <=> Precursor Z + Diphosphate (R11372, EC 4.6.1.17). Catalysed by cyclic pyranopterin monophosphate synthase: moaC (IPK37_12400).
(3) Precursor Z => Molybdopterin. Precursor Z + 2 Thiocarboxy-[sulfur-carrier protein] <=> Molybdopterin + 2 Sulfur-carrier protein (R09395, EC 2.8.1.12). Catalysed by molybdopterin synthase catalytic subunit: IPK37_14205.
(4) Molybdopterin => Adenylated molybdopterin. Reaction R09726. No gene is listed for this step.
(5) Adenylated molybdopterin => Molybdoenzyme molybdenum cofactor. Adenylated molybdopterin + Molybdate <=> Molybdoenzyme molybdenum cofactor + AMP + H2O (R09735, EC 2.10.1.1). Catalysed by molybdopterin molybdotransferase: IPK37_12395.

C1-unit interconversion, prokaryotes (module M00140, partly present):
(1) Tetrahydrofolate => 5,10-Methylenetetrahydrofolate. 5,10-Methylenetetrahydrofolate + Glycine + H2O <=> Tetrahydrofolate + L-Serine (R00945, EC 2.1.2.1). Catalysed by glycine hydroxymethyltransferase: IPK37_11005.
(2) 5,10-Methylenetetrahydrofolate <=> 5,10-Methenyltetrahydrofolate. 5,10-Methylenetetrahydrofolate + NADP+ <=> 5,10-Methenyltetrahydrofolate + NADPH (R01220, EC 1.5.1.5). Catalysed by methylenetetrahydrofolate dehydrogenase (NADP+) / methenyltetrahydrofolate cyclohydrolase: IPK37_02380.
(3) 5,10-Methenyltetrahydrofolate <=> 10-Formyltetrahydrofolate. 5,10-Methenyltetrahydrofolate + H2O <=> 10-Formyltetrahydrofolate + H+ (R01655, EC 3.5.4.9). Catalysed by methylenetetrahydrofolate dehydrogenase (NADP+) / methenyltetrahydrofolate cyclohydrolase: IPK37_02380.
(4) 10-Formyltetrahydrofolate => Tetrahydrofolate. Reaction R00943. No gene is listed for this step.

Further reactions:
* Malonyl-[acp] methyl ester => 3-Ketoglutaryl-[acp] methyl ester. Malonyl-[acp] methyl ester + Malonyl-[acyl-carrier protein] <=> 3-Ketoglutaryl-[acp] methyl ester + CO2 + Acyl-carrier protein (R10115, EC 2.3.1.179). Catalysed by 3-oxoacyl-[acyl-carrier-protein] synthase II: IPK37_16725.
* 3-Ketoglutaryl-[acp] methyl ester => 3-Hydroxyglutaryl-[acp] methyl ester. 3-Ketoglutaryl-[acp] methyl ester + NADPH + H+ <=> 3-Hydroxyglutaryl-[acp] methyl ester + NADP+ (R10116, EC 1.1.1.100). Catalysed by 3-oxoacyl-[acyl-carrier protein] reductase: IPK37_01250, fabG (IPK37_09660), IPK37_12025.
* Glutaryl-[acp] methyl ester => 3-Ketopimeloyl-[acp] methyl ester. Glutaryl-[acp] methyl ester + Malonyl-[acyl-carrier protein] <=> 3-Ketopimeloyl-[acp] methyl ester + CO2 + Acyl-carrier protein (R10119, EC 2.3.1.179). Catalysed by 3-oxoacyl-[acyl-carrier-protein] synthase II: IPK37_16725.
* 3-Ketopimeloyl-[acp] methyl ester => 3-Hydroxypimeloyl-[acp] methyl ester. 3-Ketopimeloyl-[acp] methyl ester + NADPH + H+ <=> 3-Hydroxypimeloyl-[acp] methyl ester + NADP+ (R10120, EC 1.1.1.100). Catalysed by 3-oxoacyl-[acyl-carrier protein] reductase: IPK37_01250, fabG, IPK37_12025.
* 2-Methoxy-6-all-trans-polyprenyl-1,4-benzoquinol => 5-Methoxy-2-methyl-3-(all-trans-polyprenyl)benzene-1,4-diol. S-Adenosyl-L-methionine + 2-Methoxy-6-all-trans-polyprenyl-1,4-benzoquinol <=> S-Adenosyl-L-homocysteine + 5-Methoxy-2-methyl-3-(all-trans-polyprenyl)benzene-1,4-diol (R09737, EC 2.1.1.201). Catalysed by demethylmenaquinone methyltransferase / 2-methoxy-6-polyprenyl-1,4-benzoquinol methylase: IPK37_12915.
* D-Fructose 6-phosphate => D-Mannose 6-phosphate. D-Mannose 6-phosphate <=> D-Fructose 6-phosphate (R00772, EC 5.3.1.8). Catalysed by mannose-6-phosphate isomerase: IPK37_11210.
* 7,8-Dihydroneopterin => 6-(Hydroxymethyl)-7,8-dihydropterin. 7,8-Dihydroneopterin <=> Glycolaldehyde + 6-(Hydroxymethyl)-7,8-dihydropterin (R03504, EC 4.1.2.25). Catalysed by dihydroneopterin aldolase / 2-amino-4-hydroxy-6-hydroxymethyldihydropteridine diphosphokinase: folK (IPK37_03185).
* 6-(Hydroxymethyl)-7,8-dihydropterin => Dihydropteroate. 6-(Hydroxymethyl)-7,8-dihydropterin + 4-Aminobenzoate <=> Dihydropteroate + H2O (R03066, EC 2.5.1.15). Catalysed by dihydropteroate synthase: folP (IPK37_03190).
* 6-Hydroxymethyl-7,8-dihydropterin diphosphate => Dihydropteroate. 6-Hydroxymethyl-7,8-dihydropterin diphosphate + 4-Aminobenzoate <=> Diphosphate + Dihydropteroate (R03067, EC 2.5.1.15). Catalysed by dihydropteroate synthase: folP.
* Dihydropteroate => Dihydrofolate. ATP + Dihydropteroate + L-Glutamate <=> ADP + Orthophosphate + Dihydrofolate (R02237, EC 6.3.2.12, 6.3.2.17). Catalysed by dihydrofolate synthase / folylpolyglutamate synthase: IPK37_15530.
* Dihydrofolate <=> Tetrahydrofolate. Tetrahydrofolate + NAD+ <=> Dihydrofolate + NADH + H+ (R00936, EC 1.5.1.3). Catalysed by dihydrofolate reductase: IPK37_15675.
* Dihydrofolate <=> Tetrahydrofolate. Tetrahydrofolate + NADP+ <=> Dihydrofolate + NADPH + H+ (R00939, EC 1.5.1.3). Catalysed by dihydrofolate reductase: IPK37_15675.
* D-Glucose 1-phosphate => UDP-glucose. UTP + D-Glucose 1-phosphate <=> Diphosphate + UDP-glucose (R00289, EC 2.7.7.9). Catalysed by UTP--glucose-1-phosphate uridylyltransferase: IPK37_04850.
* UDP-glucose => UDP-glucuronate. UDP-glucose + H2O + 2 NAD+ <=> UDP-glucuronate + 2 NADH + 2 H+ (R00286, EC 1.1.1.22). Catalysed by UDPglucose 6-dehydrogenase: IPK37_09640.
* 2-Oxo-3-hydroxy-4-phosphobutanoate <=> O-Phospho-4-hydroxy-L-threonine. O-Phospho-4-hydroxy-L-threonine + 2-Oxoglutarate <=> 2-Oxo-3-hydroxy-4-phosphobutanoate + L-Glutamate (R05085, EC 2.6.1.52). Catalysed by phosphoserine aminotransferase: serC (IPK37_10000).
* Dethiobiotin => Biotin. Dethiobiotin + Sulfur donor + 2 S-Adenosyl-L-methionine + 2 e- + 2 H+ <=> Biotin + 2 L-Methionine + 2 5'-Deoxyadenosine (R01078, EC 2.8.1.6). Catalysed by biotin synthase: bioB (IPK37_06280).
* Fe-coproporphyrin III => Heme. Fe-coproporphyrin III + 2 S-Adenosyl-L-methionine <=> Heme + 2 CO2 + 2 5'-Deoxyadenosine + 2 L-Methionine (R12002, EC 1.3.98.6). Catalysed by AdoMet-dependent heme synthase: IPK37_02630.
* D-Ribose 5-phosphate + D-Glyceraldehyde 3-phosphate + L-Glutamine => Pyridoxal phosphate. D-Ribose 5-phosphate + D-Glyceraldehyde 3-phosphate + L-Glutamine <=> Pyridoxal phosphate + L-Glutamate + 3 H2O + Orthophosphate (R10089, EC 4.3.3.6). Catalysed by pyridoxal 5'-phosphate synthase pdxS subunit: pdxS (IPK37_17000); pyridoxal 5'-phosphate synthase pdxT subunit: pdxT (IPK37_17005).
* Chorismate => 4-Amino-4-deoxychorismate. Chorismate + L-Glutamine <=> 4-Amino-4-deoxychorismate + L-Glutamate (R01716, EC 2.6.1.85). Catalysed by para-aminobenzoate synthetase component II: IPK37_07285.
* 4-Amino-4-deoxychorismate => 4-Aminobenzoate. 4-Amino-4-deoxychorismate <=> 4-Aminobenzoate + Pyruvate (R05553, EC 4.1.3.38). Catalysed by 4-amino-4-deoxychorismate lyase: IPK37_05195.
* Heme => Heme O. Heme + H2O + trans,trans-Farnesyl diphosphate <=> Heme O + Diphosphate (R07411, EC 2.5.1.141). Catalysed by heme o synthase: IPK37_17945.
* Heme O => Heme A. Heme O + H2O + 2 Acceptor <=> Heme A + 2 Reduced acceptor (R07412, EC 1.17.99.9). Catalysed by heme a synthase: IPK37_09340, IPK37_17935.
* GTP => 7,8-Dihydroneopterin 3'-triphosphate. GTP + H2O <=> 7,8-Dihydroneopterin 3'-triphosphate + Formate (R00424, EC 3.5.4.16). Catalysed by GTP cyclohydrolase IA: folE (IPK37_03195).
* 4-Methyl-5-(2-phosphooxyethyl)thiazole + 4-Amino-5-hydroxymethyl-2-methylpyrimidine diphosphate => Thiamin monophosphate. 4-Amino-5-hydroxymethyl-2-methylpyrimidine diphosphate + 4-Methyl-5-(2-phosphooxyethyl)thiazole <=> Diphosphate + Thiamin monophosphate (R03223, EC 2.5.1.3). Catalysed by thiamine-phosphate pyrophosphorylase: IPK37_07460, thiE.
* NAD+ => NADP+. ATP + NAD+ <=> ADP + NADP+ (R00104, EC 2.7.1.23). Catalysed by NAD+ kinase: IPK37_19680.
* Dihydrofolate <=> Folate. Dihydrofolate + NAD+ <=> Folate + NADH + H+ (R02235, EC 1.5.1.3). Catalysed by dihydrofolate reductase: IPK37_15675.
* Folate => Tetrahydrofolate. Tetrahydrofolate + 2 NAD+ <=> Folate + 2 NADH + 2 H+ (R00937, EC 1.5.1.3). Catalysed by dihydrofolate reductase: IPK37_15675.
* Tetrahydrofolate <=> THF-L-glutamate. ATP + Tetrahydrofolate + L-Glutamate <=> ADP + Orthophosphate + THF-L-glutamate (R00942, EC 6.3.2.17). Catalysed by dihydrofolate synthase / folylpolyglutamate synthase: IPK37_15530.
* Folate => Tetrahydrofolate. Tetrahydrofolate + 2 NADP+ <=> Folate + 2 NADPH + 2 H+ (R00940, EC 1.5.1.3). Catalysed by dihydrofolate reductase: IPK37_15675.
* Dihydrofolate <=> Folate. Dihydrofolate + NADP+ <=> Folate + NADPH + H+ (R02236, EC 1.5.1.3). Catalysed by dihydrofolate reductase: IPK37_15675.
* Thiamine => 5-(2-Hydroxyethyl)-4-methylthiazole + 4-Amino-5-hydroxymethyl-2-methylpyrimidine. Thiamine + H2O <=> 4-Amino-5-hydroxymethyl-2-methylpyrimidine + 5-(2-Hydroxyethyl)-4-methylthiazole + H+ (R02133, EC 3.5.99.2). Catalysed by thiaminase (transcriptional activator TenA): IPK37_06600, IPK37_10435.
* 4-Amino-5-hydroxymethyl-2-methylpyrimidine => 4-Amino-2-methyl-5-(phosphooxymethyl)pyrimidine. ATP + 4-Amino-5-hydroxymethyl-2-methylpyrimidine <=> ADP + 4-Amino-2-methyl-5-(phosphooxymethyl)pyrimidine (R03471, EC 2.7.1.49). Catalysed by hydroxymethylpyrimidine/phosphomethylpyrimidine kinase: thiD.
* 5-(2-Hydroxyethyl)-4-methylthiazole => 4-Methyl-5-(2-phosphooxyethyl)thiazole. ATP + 5-(2-Hydroxyethyl)-4-methylthiazole <=> ADP + 4-Methyl-5-(2-phosphooxyethyl)thiazole (R04448, EC 2.7.1.50). Catalysed by hydroxyethylthiazole kinase: thiM (IPK37_10450).
* Enzyme N6-(dihydrolipoyl)lysine <=> Enzyme N6-(lipoyl)lysine. Enzyme N6-(dihydrolipoyl)lysine + NAD+ <=> Enzyme N6-(lipoyl)lysine + NADH + H+ (R07618, EC 1.8.1.4). Catalysed by dihydrolipoyl dehydrogenase: lpdA (IPK37_14050), lpdA (IPK37_18385).
* Pyridoxal <=> Pyridoxal phosphate. ATP + Pyridoxal <=> ADP + Pyridoxal phosphate (R00174, EC 2.7.1.35). Catalysed by pyridoxine kinase: IPK37_05010.
* L-Methionine => S-Adenosyl-L-methionine. Orthophosphate + Diphosphate + S-Adenosyl-L-methionine <=> ATP + L-Methionine + H2O (R00177, EC 2.5.1.6). Catalysed by S-adenosylmethionine synthetase: IPK37_19350.
* Nicotinamide => Nicotinate. Nicotinamide + H2O <=> Nicotinate + Ammonia (R01268, EC 3.5.1.19). Catalysed by nicotinamidase/pyrazinamidase: IPK37_14820.
* Nicotinate => Nicotinate D-ribonucleotide. Nicotinate D-ribonucleotide + Diphosphate + ADP + Orthophosphate <=> Nicotinate + 5-Phospho-alpha-D-ribose 1-diphosphate + ATP + H2O + H+ (R01724, EC 6.3.4.21). Catalysed by nicotinate phosphoribosyltransferase: IPK37_14825.
* Cob(I)alamin => Cobamide coenzyme. ATP + Cob(I)alamin <=> Triphosphate + Cobamide coenzyme (R01492, EC 2.5.1.17). Catalysed by cob(I)alamin adenosyltransferase: IPK37_01680; cob(I)alamin adenosyltransferase: cobO.
* Pyridoxine <=> Pyridoxine phosphate. ATP + Pyridoxine <=> ADP + Pyridoxine phosphate (R01909, EC 2.7.1.35). Catalysed by pyridoxine kinase: IPK37_05010.
* 3-(4-Hydroxyphenyl)pyruvate => Homogentisate. 3-(4-Hydroxyphenyl)pyruvate + Oxygen <=> Homogentisate + CO2 (R02521, EC 1.13.11.27). Catalysed by 4-hydroxyphenylpyruvate dioxygenase: hppD (IPK37_15960).
* L-Cysteine => [Enzyme]-S-sulfanylcysteine. [Enzyme]-cysteine + L-Cysteine <=> [Enzyme]-S-sulfanylcysteine + L-Alanine (R07460, EC 2.8.1.7). Catalysed by cysteine desulfurase: IPK37_01455.
* 7,8-Dihydrobiopterin => Tetrahydrobiopterin. Tetrahydrobiopterin + NADP+ <=> 7,8-Dihydrobiopterin + NADPH + H+ (R11765, EC 1.5.1.3). Catalysed by dihydrofolate reductase: IPK37_15675.
* THF-polyglutamate <=> THF-polyglutamate. ATP + THF-polyglutamate(n) + L-Glutamate <=> ADP + Orthophosphate + THF-polyglutamate(n+1) (R04241, EC 6.3.2.17). Catalysed by dihydrofolate synthase / folylpolyglutamate synthase: IPK37_15530.

Modules complete in this genome:
* Adenine ribonucleotide biosynthesis, IMP => ADP,ATP (M00049)
* Pyrimidine ribonucleotide biosynthesis, UMP => UDP/UTP,CDP/CTP (M00052)
* NAD biosynthesis, aspartate => quinolinate => NAD (M00115)
* Pantothenate biosynthesis, valine/L-aspartate => pantothenate (M00119)
* Coenzyme A biosynthesis, pantothenate => CoA (M00120)
* Cobalamin biosynthesis, cobyrinate a,c-diamide => cobalamin (M00122)
* Lipoic acid biosynthesis, plants and bacteria, octanoyl-ACP => dihydrolipoyl-E2/H (M00881)
* Heme biosynthesis, bacteria, glutamyl-tRNA => coproporphyrin III => heme (M00926)
* Pyridoxal phosphate biosynthesis, R5P + glyceraldehyde-3P + glutamine => pyridoxal-P (M00916)
